Pathway: ABC transporters - Serratia marcescens subsp. marcescens Db11
KEGG pathway smac02010
Organism: Serratia marcescens subsp. marcescens Db11 (Prokaryotes > Bacteria > Enterobacteria > Serratia)
The steps and any description are KEGG's general ones. This genome's genes are matched to them by orthology.
Class: Environmental Information Processing > Membrane transport

Interactions and regulation (reference wiring, genes placed by orthology):
* Sulfate/Thiosulfate is linked to the complex of cysA + cysW + cysU + cysP (relation type not given).
* Orthophosphate is linked to the complex of pstB/SMDB11_2931 [pstB] + pstA/SMDB11_2932 [pstA] + pstC/SMDB11_2933 [pstC] + pstS/SMDB11_0303 [pstS] (relation type not given).
* L-Lysine/L-Arginine/L-Ornithine is linked to the complex of SMDB11_0626 [argT] + hisQ + hisM + hisP (relation type not given).
* L-Glutamine is linked to the complex of glnQ + glnP + glnH (relation type not given).
* Orthophosphoric monoester is linked to the complex of SMDB11_0670 [phnC] + SMDB11_0672 [phnE]/SMDB11_0673 [phnE] + SMDB11_0671 [phnD] (relation type not given).
* L-Histidine is linked to the complex of hisP + hisQ + hisM + hisJ (relation type not given).
* Lipopolysaccharide is linked to the complex of wzt + wzm (relation type not given).
* Taurine is linked to the complex of tauB + tauC + tauA (relation type not given).
* Alkanesulfonate is linked to the complex of ssuB + ssuC + ssuA/SMDB11_1760 [ssuA] (relation type not given).
* 4-Amino-5-hydroxymethyl-2-methylpyrimidine/N-Formyl-4-amino-5-aminomethyl-2-methylpyrimidine is linked to the complex of SMDB11_2391 [thiZ] + SMDB11_2392 [thiX] + SMDB11_2393 [thiY] (relation type not given).
* L-Arginine is linked to the complex of artP + artQ + artM + artI + artJ (relation type not given).
* L-Glutamate/L-Aspartate is linked to the complex of gltL + gltJ + gltK + gltI (relation type not given).
* Spermidine/Putrescine is linked to the complex of potA + potB + potC + potD (relation type not given).
* Thiamine is linked to the complex of thiQ + thiP + tbpA (relation type not given).
* Fe3+ is linked to the complex of afcU/fbpC/SMDB11_3354 [afuC] + fbpB/SMDB11_0582 [afuB]/SMDB11_3355 [afuB] + fbpA/SMDB11_0583 [afuA]/SMDB11_3356 [afuA] (relation type not given).
* Molybdate is linked to the complex of modF + modC + modB + modA/SMDB11_0635 [modA]/SMDB11_2505 [modA] (relation type not given).
* L-Cystine is linked to the complex of SMDB11_2180 [tcyC] + SMDB11_2181 [tcyB] + fliY (relation type not given).
* Lipoprotein is linked to the complex of lolD + lolC/lolE (relation type not given).
* Putrescine is linked to the complex of potI + potG + potF + potH (relation type not given).
* 2-Aminoethylphosphonate is linked to the complex of phnV + phnT + phnS + phnU (relation type not given).
* Lipopolysaccharide is linked to the complex of lptB + SMDB11_4617 [lptG]/SMDB11_2520 [lptG] + SMDB11_4616 [lptF]/SMDB11_2519 [lptF] (relation type not given).
* Heme is linked to the complex of ccmA + ccmB + ccmC (relation type not given).
* Maltose/Maltodextrin is linked to the complex of malK/SMDB11_1820 [msmX] + malG + malF + malE (relation type not given).
* Betaine/Choline/L-Proline is linked to the complex of proV + proW + proX (relation type not given).
* Betaine/Choline/L-Proline is linked to the complex of SMDB11_0710 [opuA]/SMDB11_1551 [opuA] + SMDB11_0709 [opuBD] group (SMDB11_0709 [opuBD], SMDB11_0711 [opuBD], SMDB11_1552 [opuBD], SMDB11_1554 [opuBD]) + SMDB11_0708 [opuC]/SMDB11_1553 [opuC] (relation type not given).
* Galactose oligosaccharide/Cyclomaltodextrin/Maltodextrin is linked to malK/SMDB11_1820 [msmX] (relation type not given).
* L-Valine/L-Leucine/L-Isoleucine is linked to the complex of livF/SMDB11_2496 [livF]/SMDB11_1797 [livF] + livG/SMDB11_2497 [livG]/SMDB11_1796 [livG] + livM/SMDB11_2498 [livM]/SMDB11_1795 [livM] + livH/SMDB11_1794 [livH]/SMDB11_2499 [livH] + livK/SMDB11_1798 [livK]/SMDB11_2500 [livK] (relation type not given).
* Melibiose/Raffinose/Isomaltotriose is linked to SMDB11_1820 [msmX] (relation type not given).
* Mannitol/D-Sorbitol is linked to malK/SMDB11_1820 [msmX] (relation type not given).
* D-Methionine is linked to the complex of metN/SMDB11_0663 [metN]/SMDB11_2420 [metN] + metI/SMDB11_0662 [metI]/SMDB11_2419 [metI] + nlpA group (nlpA, metQ, SMDB11_0661 [metQ], SMDB11_1237 [metQ], SMDB11_2418 [metQ]) (relation type not given).
* Urea is linked to the complex of SMDB11_0683 [urtE]/SMDB11_0565 [urtE] + SMDB11_0682 [urtD] + SMDB11_0681 [urtC] + SMDB11_0680 [urtB] + SMDB11_0679 [urtA] (relation type not given).
* Sucrose/Maltose/alpha,alpha-Trehalose is linked to SMDB11_1820 [msmX] (relation type not given).
* Oligopeptide is linked to the complex of oppF + oppD + oppC + oppB + oppA group (oppA, mppA, SMDB11_1971 [oppA], SMDB11_1778 [oppA]) (relation type not given).
* Dipeptide/Heme/5-Aminolevulinate is linked to the complex of dppF + dppD + dppC + dppB + dppA/SMDB11_0233 [dppA] (relation type not given).
* alpha,alpha-Trehalose/Maltose is linked to malK (relation type not given).
* Glutathione is linked to the complex of gsiA + gsiD + gsiC + gsiB (relation type not given).
* Cellobiose is linked to SMDB11_1820 [msmX] (relation type not given).
* alpha-1,5-L-Arabinobiose/alpha-1,5-L-Arabinotriose/alpha-1,5-L-Arabinotetraose is linked to SMDB11_1820 [msmX] (relation type not given).
* Chitobiose is linked to SMDB11_1820 [msmX] (relation type not given).
* Phospholipid is linked to the complex of SMDB11_3596 [mlaF] + SMDB11_3595 [mlaE] + SMDB11_3593 [mlaC] + SMDB11_3594 [mlaD] + SMDB11_3592 [mlaB] (relation type not given).
* Vitamin B12 is linked to the complex of btuD + btuC + btuF (relation type not given).
* Coelichelin/Fe-enterobactin is linked to the complex of fepB + fepD + fepC + fepG (relation type not given).
* Fe(III)hydroxamate is linked to the complex of fhuD + fhuB + fhuC (relation type not given).
* D-Glucose/D-Mannose is linked to SMDB11_1820 [msmX] (relation type not given).
* Zinc cation is linked to the complex of znuC + znuB + znuA (relation type not given).
* Fe2+/Manganese is linked to the complex of SMDB11_1403 [sitB] + SMDB11_1401 [sitD] + SMDB11_1402 [sitC] + SMDB11_1404 [sitA] (relation type not given).
* Methyl beta-D-galactoside is linked to the complex of mglA + mglC + mglB (relation type not given).
* AI-2/D-Ribose/D-Xylose is linked to the complex of rbsA/SMDB11_2532 [rbsA]/SMDB11_3327 [rbsA] + rbsC/SMDB11_2531 [rbsC]/SMDB11_3328 [rbsC] + rbsB group (rbsB, SMDB11_1710 [rbsB], SMDB11_2533 [rbsB], SMDB11_3329 [rbsB]) (relation type not given).
* Erythritol is linked to the complex of SMDB11_1910 [eryE] + SMDB11_1909 [eryF] + SMDB11_1912 [eryG] (relation type not given).
* Xylitol is linked to the complex of SMDB11_1957 [xltA] + SMDB11_1958 [xltB] + SMDB11_1959 [xltC] (relation type not given).
* sn-Glycerol 3-phosphate is linked to the complex of ugpC + ugpE + ugpA + ugpB (relation type not given).
* myo-Inositol is linked to the complex of SMDB11_1233 [inositol transport system ATP-binding protein] + SMDB11_1234 [inositol transport system permease protein] + SMDB11_1232 [inositol transport system substrate-binding protein]/SMDB11_1235 [inositol transport system substrate-binding protein] (relation type not given).

Genes:
* cysP (SMDB11_2853): thiosulfate transporter subunit [K02048]
* sbp (SMDB11_4030): sulfate transporter subunit [K23163]
* cysU (SMDB11_2852): sulfate/thiosulfate transporter subunit [K02046]
* cysW (SMDB11_2851): sulphate ABC transporter, permease protein [K02047]
* cysA (SMDB11_2850): sulfate/thiosulfate transporter subunit [K02045; EC 7.3.2.3]
* tauA (SMDB11_3821): taurine transporter subunit [K15551]
* tauC (SMDB11_3819): taurine ABC transporter, permease protein [K15552]
* tauB (SMDB11_3820): taurine ABC transporter, ATP-binding protein [K10831; EC 7.6.2.7]
* ssuA (SMDB11_1022): putative aliphatic sulfonates ABC transporter,substrate-binding protein [K15553]
* SMDB11_1760: putative aliphatic sulfonate ABC transporter,substrate-binding protein [K15553]
* ssuC (SMDB11_1020): putative aliphatic sulfonates ABC transporter,permease protein [K15554]
* ssuB (SMDB11_1019): alkanesulfonate transporter subunit [K15555; EC 7.6.2.14]
* SMDB11_2393: ABC transporter, substrate-binding protein [K15598]
* SMDB11_2392: ABC transporter, permease protein [K15599]
* SMDB11_2391: ABC transporter, ATP-binding protein [K15600]
* modA (SMDB11_0550): molybdate transporter subunit [K02020]
* SMDB11_0635: putative exported protein [K02020]
* SMDB11_2505: putative exported protein [K02020]
* modB (SMDB11_0551): molybdate transporter subunit [K02018]
* modC (SMDB11_0552): molybdate transporter subunit [K02017; EC 7.3.2.5]
* modF (SMDB11_0542): fused molybdate transporter subunits of ABC superfamily: ATP-binding components [K05776]
* SMDB11_0583: putative ferric ABC transporter, solute-binding protein [K02012]
* fbpA (SMDB11_1779): iron(III) ABC transporter, substrate-binding protein [K02012]
* SMDB11_3356: ABC transporter, substrate-binding protein [K02012]
* SMDB11_0582: putative ferric ABC transporter, permease protein [K02011]
* fbpB (SMDB11_1780): iron(III) ABC transporter, permease protein [K02011]
* SMDB11_3355: ABC transporter, permease protein [K02011]
* afcU (SMDB11_0581): predicted ferric transporter subunit [K02010; EC 7.2.2.7]
* fbpC (SMDB11_1781): iron(III) ABC transporter, ATP-binding protein [K02010; EC 7.2.2.7]
* SMDB11_3354: ABC transporter, ATP-binding protein [K02010; EC 7.2.2.7]
* tbpA (SMDB11_0050): thiamin transporter subunit [K02064]
* thiP (SMDB11_0049): fused thiamin transporter subunits of ABC superfamily: membrane components [K02063]
* thiQ (SMDB11_0048): thiamin transporter subunit [K02062; EC 7.6.2.15]
* potD (SMDB11_1283): polyamine transporter subunit [K11069]
* potC (SMDB11_1287): polyamine transporter subunit [K11070]
* potB (SMDB11_1288): spermidine/putrescine ABC transporter, permease protein [K11071]
* potA (SMDB11_1289): polyamine transporter subunit [K11072; EC 7.6.2.11]
* potF (SMDB11_0936): putrescine transporter subunit: periplasmic-binding component of ABC superfamily [K11073]
* potI (SMDB11_0939): putrescine ABC transporter, permease protein [K11074]
* potH (SMDB11_0938): putrescine transporter subunit: membrane component of ABC superfamily [K11075]
* potG (SMDB11_0937): putrescine transporter subunit: ATP-binding component of ABC superfamily [K11076; EC 7.6.2.16]
* phnS (SMDB11_1391): 2-aminoethylphosphonate ABC transporter,substrate-binding protein [K11081]
* phnV (SMDB11_1388): putative 2-aminoethylphosphonate ABC transporter,permease protein [K11082]
* phnU (SMDB11_1389): putative 2-aminoethylphosphonate ABC transporter,permease protein [K11083]
* phnT (SMDB11_1390): 2-aminoethylphosphonate ABC transporter,ATP-binding protein [K11084]
* proX (SMDB11_3126): glycine betaine transporter subunit [K02002]
* proW (SMDB11_3125): glycine betaine transporter subunit [K02001]
* proV (SMDB11_3124): glycine betaine transporter subunit [K02000; EC 7.6.2.9]
* SMDB11_0708: predicted transporter subunit: periplasmic-binding component of ABC superfamily [K05845]
* SMDB11_1553: putative glycine betaine/carnitine/choline ABCtransporter, substrate-binding protein [K05845]
* SMDB11_0709: ABC transporter, permease protein [K05846]
* SMDB11_0711: ABC transporter, permease protein [K05846]
* SMDB11_1552: putative glycine betaine/carnitine/choline ABCtransporter, permease protein [K05846]
* SMDB11_1554: putative glycine betaine/carnitine/choline ABCtransporter, permease protein [K05846]
* SMDB11_0710: ABC transporter, ATP-binding protein [K05847; EC 7.6.2.9]
* SMDB11_1551: putative glycine betaine/carnitine/choline ABCtransporter, ATP-binding protein [K05847; EC 7.6.2.9]
* malE (SMDB11_3727): maltose transporter subunit [K10108]
* malF (SMDB11_3728): maltose transport system permease protein [K10109]
* malG (SMDB11_3729): maltose transport system permease protein [K10110]
* malK (SMDB11_3725): maltose/maltodextrin import ABC transporter,ATP-binding protein [K10111; EC 7.5.2.-]
* SMDB11_1820: sn-glycerol-3-phosphate ABC transporter, ATP-binding protein [K10112; EC 7.5.2.-]
* SMDB11_3593: putative toluene tolerance protein [K07323]
* SMDB11_3594: mammalian cell entry domain-containing protein [K02067]
* SMDB11_3595: putative membrane protein [K02066]
* SMDB11_3592: putative anti-sigma factor antagonist [K07122]
* SMDB11_3596: ABC transporter, ATP-binding protein [K02065]
* rbsB (SMDB11_4110): D-ribose transporter subunit [K10439]
* SMDB11_1710: ABC transporter, substrate-binding protein [K10439]
* SMDB11_2533: putative ribose ABC transporter,substrate-binding protein [K10439]
* SMDB11_3329: ABC transporter, substrate-binding protein [K10439]
* rbsC (SMDB11_4111): ribose ABC transporter, permease protein [K10440]
* SMDB11_2531: putative ribose ABC transporter, permease protein [K10440]
* SMDB11_3328: ABC transporter, permease protein [K10440]
* rbsA (SMDB11_4112): ribose ABC transporter, ATP-binding protein [K10441; EC 7.5.2.7]
* SMDB11_2532: putative ribose ABC transporter, ATP-binding protein [K10441; EC 7.5.2.7]
* SMDB11_3327: ABC transporter, ATP-binding protein [K10441; EC 7.5.2.7]
* rbsD (SMDB11_4113): predicted cytoplasmic sugar-binding protein [K06726; EC 5.4.99.62]
* mglB (SMDB11_0829): methyl-galactoside transporter subunit [K10540]
* mglC (SMDB11_0831): methyl-galactoside transporter subunit [K10541]
* mglA (SMDB11_0830): fused methyl-galactoside transporter subunitsof ABC superfamily: ATP-binding components [K10542; EC 7.5.2.11]
* SMDB11_1912: sugar ABC transporter, substrate-binding protein [K17202]
* SMDB11_1909: sugar ABC transporter, permease protein [K17203]
* SMDB11_1910: sugar ABC transporter, ATP-binding protein [K17204]
* SMDB11_1959: putative sugar ABC transporter, substrate-binding protein [K17205]
* SMDB11_1958: putative sugar ABC transporter, permease protein [K17206]
* SMDB11_1957: putative sugar ABC transporter, ATP-binding protein [K17207]
* SMDB11_1232: ABC transporter, substrate-binding protein [K17213]
* SMDB11_1235: ABC transporter, substrate-binding protein [K17213]
* SMDB11_1234: ABC transporter, permease protein [K17214]
* SMDB11_1233: ABC transporter, ATP-binding protein [K17215]
* ugpB (SMDB11_4331): glycerol-3-phosphate transporter subunit [K05813]
* ugpA (SMDB11_4332): sn-glycerol-3-phosphate ABC transporter, permease protein [K05814]
* ugpE (SMDB11_4333): sn-glycerol-3-phosphate ABC transporter, permease protein [K05815]
* ugpC (SMDB11_4334): sn-glycerol-3-phosphate ABC transporter,ATP-binding protein [K05816; EC 7.6.2.10]
* SMDB11_0303: putative phosphate binding ABC-transport protein [K02040]
* pstS (SMDB11_4134): phosphate transporter subunit [K02040]
* SMDB11_2933: putative phosphate ABC transporter, permease protein [K02037]
* pstC (SMDB11_4135): phosphate transporter subunit [K02037]
* SMDB11_2932: putative phosphate ABC transporter, permease protein [K02038]
* pstA (SMDB11_4136): phosphate transporter subunit [K02038]
* SMDB11_2931: phosphate ABC transporter, ATP-binding protein [K02036; EC 7.3.2.1]
* pstB (SMDB11_4137): phosphate transporter subunit [K02036; EC 7.3.2.1]
* SMDB11_0671: ABC transporter, substrate-binding protein [K02044]
* SMDB11_0672: ABC transporter, permease protein [K02042]
* SMDB11_0673: ABC transporter, permease protein [K02042]
* SMDB11_0670: ABC transporter, ATP-binding protein [K02041; EC 7.3.2.2]
* SMDB11_0626: putative extracellular solute-binding protein [K10013]
* hisM (SMDB11_2724): histidine ABC transporter, permease protein [K10015]
* hisQ (SMDB11_2725): histidine ABC transporter, permease protein [K10016]
* hisP (SMDB11_2723): histidine ABC transporter, ATP-binding protein [K10017; EC 7.4.2.1]
* hisJ (SMDB11_2726): histidine ABC transporter, substrate-binding protein [K10014]
* glnH (SMDB11_0754): glutamine transporter subunit [K10036]
* glnP (SMDB11_0753): glutamine transporter subunit [K10037]
* glnQ (SMDB11_0752): glutamine transporter subunit [K10038; EC 7.4.2.1]
* artJ (SMDB11_0942): arginine transporter subunit [K09996]
* artI (SMDB11_0945): arginine transporter subunit [K09997]
* artM (SMDB11_0943): arginine transporter subunit [K09998]
* artQ (SMDB11_0944): arginine transporter subunit [K09999]
* artP (SMDB11_0946): arginine transporter subunit [K10000; EC 7.4.2.1]
* gltI (SMDB11_0457): glutamate and aspartate transporter subunit [K10001]
* gltK (SMDB11_0455): glutamate and aspartate transporter subunit [K10002]
* gltJ (SMDB11_0456): glutamate and aspartate transporter subunit [K10003]
* gltL (SMDB11_0454): glutamate and aspartate transporter subunit [K10004; EC 7.4.2.1]
* fliY (SMDB11_2182): cystine ABC transporter, substrate-binding protein [K02424]
* SMDB11_2181: cystine ABC transporter, permease protein [K10009]
* SMDB11_2180: cystine ABC-transporter, ATP-binding protein [K10010; EC 7.4.2.1]
* livK (SMDB11_4325): leucine/isoleucine/valine transporter subunit [K01999]
* SMDB11_1798: ABC transporter, substrate-binding protein [K01999]
* SMDB11_2500: ABC transporter, substrate-binding protein [K01999]
* livH (SMDB11_4326): leucine/isoleucine/valine transporter subunit [K01997]
* SMDB11_1794: ABC transporter, permease protein [K01997]
* SMDB11_2499: leucine/isoleucine/valine transporter subunit [K01997]
* SMDB11_2498: leucine/isoleucine/valine transporter subunit [K01998]
* SMDB11_1795: ABC transporter, permease protein [K01998]
* livM (SMDB11_4327): leucine/isoleucine/valine transporter subunit [K01998]
* SMDB11_2497: leucine/isoleucine/valine transporter subunit [K01995]
* livG (SMDB11_4328): leucine/isoleucine/valine transporter subunit [K01995]
* SMDB11_1796: ABC transporter, ATP-binding protein [K01995]
* SMDB11_2496: leucine/isoleucine/valine transporter subunit [K01996]
* SMDB11_1797: ABC transporter, ATP-binding protein [K01996]
* livF (SMDB11_4329): leucine/isoleucine/valine transporter subunit [K01996]
* SMDB11_0661: putative ABC transporter, substrate-binding protein [K02073]
* SMDB11_1237: putative amino acid ABC transporter,substrate-binding lipoprotein [K02073]
* nlpA (SMDB11_0611): cytoplasmic membrane lipoprotein-28 [K02073]
* metQ (SMDB11_3144): D-methionine ABC transporter, substrate-binding lipoprotein [K02073]
* SMDB11_2418: ABC transporter, substrate-binding protein [K02073]
* SMDB11_0662: ABC transporter, permease protein [K02072]
* metI (SMDB11_3143): D-methionine ABC transporter, permease protein [K02072]
* SMDB11_2419: ABC transporter, permease protein [K02072]
* SMDB11_0663: ABC transporter, ATP-binding protein [K02071]
* metN (SMDB11_3142): D-methionine ABC transporter, ATP-binding protein [K02071]
* SMDB11_2420: ABC transporter, ATP-binding protein [K02071]
* SMDB11_0679: putative ABC transporter, substrate-binding protein [K11959]
* SMDB11_0680: ABC transporter, permease protein [K11960]
* SMDB11_0681: ABC transporter, permease protein [K11961]
* SMDB11_0682: ABC transporter, ATP-binding subunit [K11962]
* SMDB11_0683: ABC transporter, ATP-binding subunit [K11963]
* SMDB11_0565: putative ABC transporter, ATP-binding protein [K11963]
* oppA (SMDB11_1970): oligopeptide ABC transporter, substrate-binding protein [K15580]
* SMDB11_1971: oligopeptide ABC transporter, substrate-binding protein [K15580]
* mppA (SMDB11_1864): periplasmic murein peptide-binding protein [K15580]
* SMDB11_1778: putative oligopeptide transporter [K15580]
* oppB (SMDB11_1969): oligopeptide transporter subunit [K15581]
* oppC (SMDB11_1968): oligopeptide transporter subunit [K15582]
* oppD (SMDB11_1967): oligopeptide transporter subunit [K15583]
* oppF (SMDB11_1966): oligopeptide ABC transporter, ATP-binding protein [K10823]
* dppA (SMDB11_2828): periplasmic dipeptide transport protein precursor [K12368]
* dppA (SMDB11_4244): dipeptide transporter [K12368]
* SMDB11_0233: dipeptide transporter [K12368]
* dppB (SMDB11_4245): dipeptide transporter [K12369]
* dppC (SMDB11_4246): dipeptide transporter [K12370]
* dppD (SMDB11_4247): dipeptide ABC transporter, ATP-binding protein [K12371]
* dppF (SMDB11_4248): dipeptide ABC transporter, ATP-binding protein [K12372]
* sapA (SMDB11_1880): predicted antimicrobial peptide transporter subunit [K19226]
* sapB (SMDB11_1881): peptide ABC transporter, permease protein [K19227]
* sapC (SMDB11_1882): peptide ABC transporter, permease protein [K19228]
* sapD (SMDB11_1883): peptide ABC transporter, ATP-binding protein [K19229]
* sapF (SMDB11_1884): predicted antimicrobial peptide transporter subunit [K19230]
* gsiB (SMDB11_0817): predicted peptide transporter subunit: periplasmic-binding component of ABC superfamily [K13889]
* gsiC (SMDB11_0818): ABC transporter, permease protein [K13890]
* gsiD (SMDB11_0819): predicted peptide transporter subunit: membrane component of ABC superfamily [K13891]
* gsiA (SMDB11_0816): ABC transporter, ATP-binding protein [K13892]
* SMDB11_2575: ABC transporter, substrate-binding protein [K13893]
* SMDB11_2576: ABC transporter, permease protein [K13894]
* SMDB11_2577: predicted oligopeptide transporter subunit [K13895]
* SMDB11_2578: ABC transporter, ATP-binding protein [K13896]
* fepB (SMDB11_2823): ferric siderophore ABC transporter,substrate-binding protein [K23185]
* fepD (SMDB11_2824): ferric siderophore ABC transporter, permease protein [K23186]
* fepG (SMDB11_2825): ferric siderophore ABC transporter, permease protein [K23187]
* fepC (SMDB11_2826): ferric siderophore ABC transporter, ATP-binding protein [K23188; EC 7.2.2.17, 7.2.2.-]
* fhuD (SMDB11_3390): ferrichrome ABC transporter, substrate-binding protein [K23227]
* fhuB (SMDB11_3389): ferrichrome ABC transporter, permease protein [K23228]
* fhuC (SMDB11_3391): ferrichrome ABC transporter, ATP-binding protein [K10829; EC 7.2.2.16]
* btuF (SMDB11_0102): vitamin B12 transporter subunit: periplasmic-binding component of ABC superfamily [K06858]
* btuC (SMDB11_1425): vitamin B12 transport system permease [K06073]
* btuD (SMDB11_1427): vitamin B12 ABC transporter, ATP-binding protein [K06074; EC 7.6.2.8]
* znuA (SMDB11_2042): zinc transporter subunit: periplasmic-binding component of ABC superfamily [K09815]
* znuB (SMDB11_2044): high-affinity zinc uptake ABC transporter,permease protein [K09816]
* znuC (SMDB11_2043): zinc transporter subunit: ATP-binding component of ABC superfamily [K09817; EC 7.2.2.20]
* SMDB11_1404: chelated iron ABC transporter,substrate-binding protein [K11604]
* SMDB11_1402: chelated iron ABC transporter, permease protein [K11605]
* SMDB11_1401: chelated iron ABC transporter, permease protein [K11606]
* SMDB11_1403: chelated iron ABC transporter, ATP-binding protein [K11607]
* wzm (SMDB11_0873): exopolysaccharide ABC-2 type transporter,membrane component [K09690]
* wzt (SMDB11_0874): exopolysaccharide ABC-2 type transporter,ATP-binding component [K09691; EC 7.5.2.14]
* lolC (SMDB11_1278): lipoprotein-releasing ABC transporter, permease protein [K09808]
* lolE (SMDB11_1280): lipoprotein-releasing ABC transporter, permease protein [K09808]
* lolD (SMDB11_1279): lipoprotein-releasing ABC transporter,ATP-binding protein [K09810; EC 7.6.2.-]
* ccmD (SMDB11_2781): cytochrome C biogenesis protein CcmD [K02196]
* ccmC (SMDB11_2782): heme exporter protein C [K02195]
* ccmB (SMDB11_2783): cytochrome C biogenesis protein CcmB [K02194]
* ccmA (SMDB11_2784): cytochrome C biogenesis protein CcmA [K02193; EC 7.6.2.5]
* SMDB11_4616: putative permease [K07091]
* SMDB11_2519: putative permease [K07091]
* SMDB11_4617: putative permease [K11720]
* SMDB11_2520: putative permease [K11720]
* lptB (SMDB11_3603): ABC transporter, ATP-binding protein [K06861; EC 7.5.2.5]
* ftsX (SMDB11_4319): cell division protein [K09811]
* ftsE (SMDB11_4318): cell division ATP-binding protein [K09812]
* msbA (SMDB11_0995): fused lipid transporter subunits of ABC superfamily: membrane component/ATP-binding component [K11085; EC 7.5.2.6]
* smdA (SMDB11_0354): multidrug efflux pump SmdA [K18889]
* smdB (SMDB11_0355): multidrug efflux pump SmdB [K18890]
* SMDB11_1568: putative ABC transporter protein [K13409]
* SMDB11_3254: ABC transporter, ATP-binding/permease protein [K24821]
* hasD (SMDB11_0286): heme acquisition ABC transporter,ATP-binding/permease protein [K12536]
* SMDB11_0865: type I secretion system ATPase LipB [K12536]
* cydC (SMDB11_0971): ABC transporter, ATP-binding/permease protein [K16012]
* cydD (SMDB11_0972): ABC transporter, ATP-binding/permease protein [K16013]
* etsB (SMDB11_1119): ABC transporter, ATP-binding protein [K05685; EC 7.6.2.-]
* macB (SMDB11_0965): macrolide-specific ABC transporter,ATP-binding/permease protein [K05685; EC 7.6.2.-]
* SMDB11_3244: ABC transporter, ATP-binding/permease protein [K06159]
* SMDB11_3236: ABC transporter, ATP-binding protein [K02471]
